Porphyrin metabolism - Elizabethkingia sp. M8
KEGG pathway eliz00860
Organism: Elizabethkingia sp. M8 (Prokaryotes > Bacteria > Bacteroidota > Elizabethkingia)
Derived from the reference map by orthology, which does not show that the pathway is active here.
Class: Metabolism > Metabolism of cofactors and vitamins

Siroheme biosynthesis, glutamyl-tRNA => siroheme (module M00846, complete in this genome)
1. L-Glutamyl-tRNA(Glu) => (S)-4-Amino-5-oxopentanoate. L-Glutamyl-tRNA(Glu) + NADPH + H+ <=> (S)-4-Amino-5-oxopentanoate + tRNA(Glu) + NADP+ (R04109, EC 1.2.1.70). Catalysed by glutamyl-tRNA reductase: hemA (JCR23_10875).
2. (S)-4-Amino-5-oxopentanoate => 5-Aminolevulinate. 5-Aminolevulinate <=> (S)-4-Amino-5-oxopentanoate (R02272, EC 5.4.3.8). Catalysed by glutamate-1-semialdehyde 2,1-aminomutase: hemL (JCR23_15325).
3. 5-Aminolevulinate => Porphobilinogen. 2 5-Aminolevulinate <=> Porphobilinogen + 2 H2O (R00036, EC 4.2.1.24). Catalysed by porphobilinogen synthase: hemB (JCR23_15100).
4. Porphobilinogen => Hydroxymethylbilane. 4 Porphobilinogen + H2O <=> Hydroxymethylbilane + 4 Ammonia (R00084, EC 2.5.1.61). Catalysed by hydroxymethylbilane synthase: hemC (JCR23_10870).
5. Hydroxymethylbilane => Uroporphyrinogen III. Hydroxymethylbilane <=> Uroporphyrinogen III + H2O (R03165, EC 4.2.1.75). Catalysed by uroporphyrinogen-III synthase: JCR23_09325, JCR23_10865.
6. Uroporphyrinogen III => Precorrin 2. 2 S-Adenosyl-L-methionine + Uroporphyrinogen III <=> 2 S-Adenosyl-L-homocysteine + Precorrin 2 (R03194, EC 2.1.1.107). Catalysed by uroporphyrin-III C-methyltransferase / precorrin-2 dehydrogenase / sirohydrochlorin ferrochelatase: cobA (JCR23_14940).
7. Precorrin 2 => Sirohydrochlorin. Precorrin 2 + NAD+ <=> Sirohydrochlorin + NADH + H+ (R03947, EC 1.3.1.76). Catalysed by uroporphyrin-III C-methyltransferase / precorrin-2 dehydrogenase / sirohydrochlorin ferrochelatase: cobA.
8. Sirohydrochlorin => Siroheme. Siroheme + 2 H+ <=> Fe2+ + Sirohydrochlorin (R02864, EC 4.99.1.4). Catalysed by uroporphyrin-III C-methyltransferase / precorrin-2 dehydrogenase / sirohydrochlorin ferrochelatase: cobA.

Heme biosynthesis, plants and bacteria, glutamate => heme (module M00121, partly present)
1. L-Glutamate => L-Glutamyl-tRNA(Glu). Reaction R05578. No gene is listed for this step.
2. L-Glutamyl-tRNA(Glu) => (S)-4-Amino-5-oxopentanoate. Reaction R04109 (hemA), as in step 1 of module M00846.
3. (S)-4-Amino-5-oxopentanoate => 5-Aminolevulinate. Reaction R02272 (hemL), as in step 2 of module M00846.
4. 5-Aminolevulinate => Porphobilinogen. Reaction R00036 (hemB), as in step 3 of module M00846.
5. Porphobilinogen => Hydroxymethylbilane. Reaction R00084 (hemC), as in step 4 of module M00846.
6. Hydroxymethylbilane => Uroporphyrinogen III. Reaction R03165 (JCR23_09325, JCR23_10865), as in step 5 of module M00846.
7. Uroporphyrinogen III => Coproporphyrinogen III. Uroporphyrinogen III <=> Coproporphyrinogen III + 4 CO2 (R03197, EC 4.1.1.37). Catalysed by uroporphyrinogen decarboxylase: hemE (JCR23_10860).
8. Coproporphyrinogen III => Protoporphyrinogen IX. Coproporphyrinogen III + 2 S-Adenosyl-L-methionine <=> Protoporphyrinogen IX + 2 CO2 + 2 L-Methionine + 2 5'-Deoxyadenosine (R06895, EC 1.3.98.3). Catalysed by oxygen-independent coproporphyrinogen III oxidase: hemN (JCR23_18975).
9. Protoporphyrinogen IX => Protoporphyrin. Protoporphyrinogen IX + 3 Acceptor <=> Protoporphyrin + 3 Reduced acceptor (R12605, EC 1.3.99.-). Catalysed by protoporphyrinogen IX oxidase: JCR23_02775.
10. Protoporphyrin => Heme. Protoporphyrin + Fe2+ <=> Heme + 2 H+ (R00310, EC 4.98.1.1). Catalysed by protoporphyrin/coproporphyrin ferrochelatase: hemH (JCR23_08075).

Further reactions
- Cob(II)yrinate a,c diamide => Adenosyl cobyrinate a,c diamide. 2 ATP + 2 Cob(II)yrinate a,c diamide + [Reduced NADPH---hemoprotein reductase] <=> 2 Triphosphate + 2 Adenosyl cobyrinate a,c diamide + [Oxidized NADPH---hemoprotein reductase] (R12184, EC 2.5.1.17). Catalysed by cob(I)alamin adenosyltransferase: JCR23_14815.
- Coproporphyrin III => Fe-coproporphyrin III. Fe-coproporphyrin III + 2 H+ <=> Coproporphyrin III + Fe2+ (R11329, EC 4.99.1.9). Catalysed by protoporphyrin/coproporphyrin ferrochelatase: hemH.
- Cob(I)yrinate a,c diamide => Adenosyl cobyrinate a,c diamide. Cob(I)yrinate a,c diamide + ATP <=> Adenosyl cobyrinate a,c diamide + Triphosphate (R05220, EC 2.5.1.17). Catalysed by cob(I)alamin adenosyltransferase: JCR23_14815.
- Uroporphyrinogen I => Coproporphyrinogen I. Uroporphyrinogen I <=> Coproporphyrinogen I + 4 CO2 (R04972, EC 4.1.1.37). Catalysed by uroporphyrinogen decarboxylase: hemE.
- Cob(I)alamin => Cobamide coenzyme. ATP + Cob(I)alamin <=> Triphosphate + Cobamide coenzyme (R01492, EC 2.5.1.17). Catalysed by cob(I)alamin adenosyltransferase: JCR23_14815.
- Cobinamide => Adenosyl cobinamide. ATP + Cobinamide <=> Triphosphate + Adenosyl cobinamide (R07268, EC 2.5.1.17). Catalysed by cob(I)alamin adenosyltransferase: JCR23_14815.

Modules complete in this genome
- Siroheme biosynthesis, glutamyl-tRNA => siroheme (M00846)
